Triacylglycerol Degradation TG(20:0/22:1(13Z)/22:0) (SMP0013615, PW014479)

Organism: Arabidopsis thaliana
Category: Metabolite Pathway / Metabolic

Summary
In higher plants, the primary seed storage reserve is triacylglycerol rather than carbohydrates. Thus, triacylglycerol degradation is an important pathway from which plants obtain energy for growth. First, triacylglycerol lipase, an enzyme localized to the oil body (storage vacuole) membrane, catalyzes the conversion of a triglyceride into a 1,2-diglyceride. Second, the predicted enzyme diglyceride lipase (coloured orange in the image) is theorized to catalyze the conversion of a 1,2-diglyceride iinto a 2-acylglycerol. Third, a 2-acylglycerol is spontaneously converted into a 1-monoglyceride. Fourth, acylhydrolase catalyzes the conversion of a 1-monoglyceride into glycerol. Fifth, glycerol kinase catalyzes the conversion of glycerol into glycerol 3-phosphate. Sixth, glycerol-3-phosphate dehydrogenase (coloured dark green in the image), localized to the mitochondrial inner membrane, catalyzes the conversion of glycerol 3-phosphate into glycerone phosphate.

Steps
1. TG(20:0/22:1(13Z)/22:0) + Water => Hydrogen Ion + Behenic acid + DG(20:0/22:1(13Z)/0:0); catalyst: triacylglycerol lipase (SDP1); EC 3.1.1.3
2. Water + DG(20:0/22:1(13Z)/0:0) => Arachidic acid + MG(0:0/22:1(13Z)/0:0) + Hydrogen Ion; catalyst: diglyceride lipase (?); EC 3.1.1.34/3.1.1.79
3. MG(0:0/22:1(13Z)/0:0) => MG(22:1(13Z)/0:0/0:0); spontaneous
4. Water + MG(22:1(13Z)/0:0/0:0) => Glycerol + Hydrogen Ion + Erucic acid; catalyst: acylhydrolase (DSEL); EC 3.1.1.23
5. Glycerol + Adenosine triphosphate <=> Adenosine diphosphate + Hydrogen Ion + Glycerol 3-phosphate; catalyst: glycerol kinase (NHO1); EC 2.7.1.30
6. Transport: Glycerol 3-phosphate [Cytosol] => Glycerol 3-phosphate [Mitochondrial Inner Membrane]; transporter: glycerol 3-phosphate transporter (?)
7. Glycerol 3-phosphate + an electron-transfer quinone => Glycerone phosphate + electron-transfer quinol; catalyst: glycerol-3-phosphate dehydrogenase (SDP6); EC 1.1.5.3

Linked pathways
diacylglycerol and triacylglycerol biosynthesis via TG(20:0/22:1(13Z)/22:0)

Proteins
glycerol kinase (NHO1, Q9M8L4); acylhydrolase (DSEL, O49523); glycerol 3-phosphate transporter (?, Z0Z000); glycerol-3-phosphate dehydrogenase (SDP6, Q9SS48); diglyceride lipase (?, Z0Z000); triacylglycerol lipase (SDP1, Q9LZA6)

Metabolites
Adenosine diphosphate; Adenosine triphosphate; Arachidic acid; Behenic acid; DG(20:0/22:1(13Z)/0:0); Erucic acid; Glycerol; Glycerol 3-phosphate; Glycerone phosphate; Hydrogen Ion; MG(0:0/22:1(13Z)/0:0); MG(22:1(13Z)/0:0/0:0); TG(20:0/22:1(13Z)/22:0); Water; an electron-transfer quinone; electron-transfer quinol

References
PMID 22303259, PMID 21477884, PMID 14756771, PMID 12586344, PMID 11130712, PMID 27862469, PMID 11130713